One subsystem of Path2Models BMID000000142629, a genome-scale metabolic model of Lactococcus lactis subsp. lactis IO-1: 3 reactions and 2 genes.
The model assigns no subsystems; reactions are grouped by the KEGG pathway of their KEGG reaction, so a group may be only a fragment of its pathway. Arrows are two-way because the pipeline did not curate directions.

reaction | equation | compartment | EC | gene rule | PMID
L-Valine:2-oxoglutarate aminotransferase | 3-methyl-2-oxobutanoate + L-glutamate <-> L-valine zwitterion + 2-oxoglutarate | intracellular | 2.6.1.42, 2.6.1.6 | lilo_1233 or lilo_0124 | -
L-Isoleucine:2-oxoglutarate aminotransferase | 2-oxoglutarate + L-isoleucine zwitterion <-> (S)-3-methyl-2-oxovalerate + L-glutamate | intracellular | 2.6.1.42, 2.6.1.67 | lilo_1233 | -
L-Leucine:2-oxoglutarate aminotransferase | 4-methyl-2-oxopentanoate + L-glutamate <-> L-leucine zwitterion + 2-oxoglutarate | intracellular | 2.6.1.42, 2.6.1.6, 2.6.1.67 | lilo_1233 | -

Subsystem: Glucosinolate biosynthesis